Model Exported from COBRA Toolbox (duartetorreserick/Genome-scale_metabolic_reconstruction): NAD/NADH phosphorylation and dephosphorylation
Organism: an organism or community that the file does not name
3 reactions.
The model file names no subsystems; reactions are grouped by the subsystem or pathway that their identifiers have in BiGG, VMH, KEGG or MetaCyc, so a group may be only a fragment of its pathway.

- H2O + NADPH => phosphate + NADH in the cytosol. RXN-7703 (EC 3.1.3.-), no gene assigned.
- ATP + NADH => H+ + ADP + NADPH in the cytosol. ATP:NADH 2'-phosphotransferase (EC 2.7.1.86), no gene assigned.
- NAD+ + NADPH => NADH + NADP+ in the cytosol. NADPH:NAD+ oxidoreductase (B-specific) (EC 1.6.1.1, 1.6.1.2, 1.6.1.3), no gene assigned.